Porphyrin and chlorophyll metabolism in an organism or community that the file does not name
Subsystem of pstv7 (gregmedlock/psy_recon), a genome-scale metabolic model of an organism or community that the file does not name. It holds 7 reactions and 8 genes.

1. Oxygen Independent coproporphyrinogen-III oxidase (rxn13682_c), EC 1.3.99.22
   2 ferrodoxin (oxidized form 4:2) + 2 NADPH + 2 S-Adenosyl-L-methionine + CoproporphyrinogenIII -> 2 ferrodoxin (reduced form 4:2) + 2 H+ + 2 NADP + 2 CO2 + 2 L-Methionine + ProtoporphyrinogenIX + 2 5'-Deoxyadenosine  (cytosol)
   Genes: PSPTO_1993

2. protoporphyrinogen oxidase (aerobic) (rxn09179_c), EC 1.3.3.4
   1.5 O2 + ProtoporphyrinogenIX -> 3 H2O + Protoporphyrin  (cytosol)
   Genes: PSPTO_1110

3. glutamyl-tRNA reductase (rxn06591_c), EC 1.2.1.70
   L-Glutamyl-tRNA-Glu + H+ + NADPH <-> L-Glutamate1-semialdehyde + tRNA-Glu + NADP  (cytosol)
   Genes: PSPTO_1108

4. uroporphyrinogen methyltransferase (rxn02287_c), EC 2.1.1.107
   2 S-Adenosyl-L-methionine + UroporphyrinogenIII <-> 2 H+ + 2 S-Adenosyl-homocysteine + Precorrin 2  (cytosol)
   Genes: PSPTO_2300 or PSPTO_0130

5. precorrin-3B C17-methyltransferase (rxn03513_c), EC 2.1.1.131
   Precorrin 3B + S-Adenosyl-L-methionine <-> Precorrin 4 + 2 H+ + S-Adenosyl-homocysteine  (cytosol)
   Genes: PSPTO_4874

6. Cobinamide adenyltransferase (rxn10090_c), EC 2.5.1.17
   Cobinamide + H2O + ATP <-> Adenosyl cobinamide + Phosphate + PPi  (cytosol)
   Genes: PSPTO_1708

7. Heme O synthase (rxn08707_c), EC 2.5.1.-
   Farnesyldiphosphate + H2O + Heme <-> hemeO + PPi  (cytosol)
   Genes: PSPTO_1329